# Two-component system - Hydrogenophaga sp. BPS33
KEGG pathway hyn02020
Organism: Hydrogenophaga sp. BPS33 (Prokaryotes > Bacteria > Betaproteobacteria > Hydrogenophaga)
The steps and any description are KEGG's general ones. This genome's genes are matched to them by orthology.
Class: Environmental Information Processing > Signal transduction

Two-component signal transduction systems enable bacteria to sense, respond, and adapt to changes in their environment or in their intracellular state. Each two-component system consists of a sensor protein-histidine kinase (HK) and a response regulator (RR). In the prototypical two-component pathway, the sensor HK phosphorylates its own conserved His residue in response to a signal(s) in the environment. Subsequently, the phosphoryl group of HK is transferred onto a specific Asp residue on the RR. The activated RR can then effect changes in cellular physiology, often by regulating gene expression. Two-component pathways thus often enable cells to sense and respond to stimuli by inducing changes in transcription.

[Interactions and regulation (reference wiring, genes placed by orthology)]
  Orthophosphate is linked to phoR (relation type not given).
  phoR activates phoB/F9K07_17935 [phoB] by phosphorylation.
  Nitrate/Nitrite is linked to F9K07_14865 [narX] (relation type not given).
  F9K07_14865 [narX] activates F9K07_14870 [narL] by phosphorylation.
  F9K07_14870 [narL] induces expression of F9K07_14885 [narG], narH, narJ and narI.
  Potassium cation is linked to F9K07_12865 [envZ] (relation type not given).
  F9K07_12865 [envZ] activates ompR by phosphorylation.
  creC activates creB by phosphorylation.
  Copper is linked to F9K07_06965 [cusS] group (F9K07_06965 [cusS], F9K07_29540 [cusS], F9K07_29820 [cusS], F9K07_29850 [cusS]) (relation type not given).
  F9K07_06965 [cusS] group activates F9K07_06970 [cusR] group (F9K07_06970 [cusR], F9K07_29545 [cusR], F9K07_29815 [cusR], F9K07_29845 [cusR], F9K07_29900 [cusR]) by phosphorylation.
  F9K07_06970 [cusR] group induces expression of F9K07_29495 [cusC], F9K07_29480 [cusF] and F9K07_29485 [cusA].
  F9K07_18290 [baeS] activates F9K07_18295 [baeR] by phosphorylation.
  F9K07_18295 [baeR] represses expression of F9K07_14275 [mdtA] and F9K07_14265 [mdtC].
  L-Noradrenaline/L-Adrenaline activates F9K07_15190 [qseC].
  F9K07_15190 [qseC] activates F9K07_15195 [qseB] by phosphorylation.
  F9K07_15195 [qseB] induces expression of F9K07_25935 [fliC] group (F9K07_25935 [fliC], F9K07_25945 [fliC], F9K07_25950 [fliC], F9K07_25955 [fliC]), F9K07_25880 [fliA], motA, flhD and flhC.
  Potassium cation activates F9K07_09120 [kdpD].
  F9K07_09120 [kdpD] activates kdpE by phosphorylation.
  kdpE induces expression of kdpA, kdpB and kdpC.
  F9K07_05450 [tctE]/F9K07_18820 [tctE] activates F9K07_18815 [tctD] by phosphorylation.
  F9K07_18815 [tctD] induces expression of F9K07_08700 [tctA] group (F9K07_08700 [tctA], F9K07_14860 [tctA], F9K07_17810 [tctA], F9K07_18675 [tctA], F9K07_18800 [tctA], F9K07_21795 [tctA], F9K07_26715 [tctA]), F9K07_14855 [tctB] group (F9K07_14855 [tctB], F9K07_17805 [tctB], F9K07_18670 [tctB], F9K07_18805 [tctB], F9K07_21790 [tctB], F9K07_26710 [tctB]) and F9K07_13060 [tctC]/F9K07_17795 [tctC]/F9K07_18810 [tctC].
  F9K07_14480 [glnD] activates F9K07_16210 [glnB].
  F9K07_16210 [glnB] activates F9K07_19750 [glnL].
  F9K07_19750 [glnL] activates ntrC by phosphorylation.
  ntrC induces expression of glnA group (glnA, F9K07_01075 [glnA], F9K07_01115 [glnA], F9K07_13630 [glnA], F9K07_24750 [glnA], F9K07_31170 [glnA], F9K07_31315 [glnA]).
  Nitrogen is linked to F9K07_19750 [glnL] and F9K07_26810 [ntrY] (relation type not given).
  F9K07_26810 [ntrY] activates F9K07_26805 [ntrX] by phosphorylation.
  F9K07_24215 [pilS] activates the complex of F9K07_24220 [pilR] + rpoN by phosphorylation.
  The complex of F9K07_24220 [pilR] + rpoN induces expression of F9K07_28915 [pilA].
  L-Noradrenaline/L-Adrenaline is linked to F9K07_15190 [qseC] (relation type not given).
  F9K07_15190 [qseC] indirectly activates F9K07_24095 [glrK].
  F9K07_24095 [glrK] activates the complex of F9K07_24105 [glrR] + rpoN by phosphorylation.
  The complex of F9K07_23925 [pilJ] + F9K07_23920 [chpA] + F9K07_23930 [pilI] activates F9K07_23940 [pilG] and F9K07_23935 [pilH] by phosphorylation.
  The complex of F9K07_26275 [cheA] + F9K07_12495 [aer] group (F9K07_12495 [aer], F9K07_06305 [mcp], F9K07_08805 [mcp], F9K07_13815 [mcp], F9K07_17485 [mcp], F9K07_19545 [mcp], F9K07_26045 [mcp], F9K07_29195 [mcp], F9K07_29220 [mcp], F9K07_29225 [mcp]) + F9K07_17480 [cheW]/F9K07_29230 [cheW] activates cheY/F9K07_26270 [cheY] and F9K07_26290 [cheB] by phosphorylation.
  F9K07_26290 [cheB] inhibits F9K07_12495 [aer] group by demethylation.
  F9K07_26280 [cheR] activates F9K07_12495 [aer] group by methylation.
  Succinate/Fumarate is linked to F9K07_28830 [dctS] (relation type not given).
  F9K07_28830 [dctS] activates F9K07_28825 [dctR] by phosphorylation.
  F9K07_28825 [dctR] induces expression of F9K07_00515 [dctP] group (F9K07_00515 [dctP], F9K07_00605 [dctP], F9K07_00810 [dctP], F9K07_01260 [dctP], F9K07_05345 [dctP], F9K07_07325 [dctP], F9K07_10380 [dctP], F9K07_12150 [dctP], F9K07_13620 [dctP], F9K07_17825 [dctP], F9K07_19560 [dctP], F9K07_20495 [dctP], F9K07_21865 [dctP], F9K07_23010 [dctP], F9K07_27515 [dctP], F9K07_27895 [dctP], F9K07_28555 [dctP]), F9K07_00520 [dctQ] group (F9K07_00520 [dctQ], F9K07_00600 [dctQ], F9K07_00805 [dctQ], F9K07_01255 [dctQ], F9K07_05340 [dctQ], F9K07_07370 [dctQ], F9K07_10385 [dctQ], F9K07_12155 [dctQ], F9K07_17830 [dctQ], F9K07_19550 [dctQ], F9K07_20500 [dctQ], F9K07_21860 [dctQ], F9K07_27900 [dctQ]) and F9K07_00525 [dctM] group (F9K07_00525 [dctM], F9K07_00595 [dctM], F9K07_00800 [dctM], F9K07_01250 [dctM], F9K07_05335 [dctM], F9K07_07375 [dctM], F9K07_10390 [dctM], F9K07_12160 [dctM], F9K07_17835 [dctM], F9K07_19555 [dctM], F9K07_20505 [dctM], F9K07_21855 [dctM], F9K07_27905 [dctM]).
  F9K07_22410 [algZ] activates F9K07_22405 [algR] by phosphorylation.
  F9K07_11025 [regB] activates F9K07_11030 [regA] by phosphorylation.
  F9K07_11030 [regA] induces expression of F9K07_16975 [CYC]/F9K07_22670 [CYC]/F9K07_29430 [CYC], petA, F9K07_25240 [CYTB], F9K07_25235 [CYC1], ccoN, ccoO, F9K07_16725 [ccoQ], ccoP, F9K07_23130 [cydA] and F9K07_23135 [cydB].
  3-Hydroxy-palmitic acid methyl ester is linked to F9K07_03605 [phcS] (relation type not given).
  F9K07_03605 [phcS] activates F9K07_03600 [phcR] by phosphorylation.
  flgM inhibits F9K07_25880 [fliA].

[Genes]
  phoR (F9K07_16365): phosphate regulon sensor histidine kinase PhoR [K07636; EC 2.7.13.3]
  phoB (F9K07_16370): phosphate regulon transcriptional regulatory protein PhoB [K07657]
  F9K07_17935: response regulator [K07657]
  pstS (F9K07_16395): phosphate ABC transporter substrate-binding protein PstS [K02040]
  F9K07_12865: HAMP domain-containing protein [K07638; EC 2.7.13.3]
  ompR (F9K07_12870): two-component system response regulator OmpR [K07659]
  F9K07_09545: DegQ family serine endoprotease [K04771; EC 3.4.21.107]
  F9K07_15095: PDZ domain-containing protein [K04771; EC 3.4.21.107]
  F9K07_15680: PDZ domain-containing protein [K04771; EC 3.4.21.107]
  F9K07_23575: Do family serine endopeptidase [K04771; EC 3.4.21.107]
  creC (F9K07_20375): two-component system sensor histidine kinase CreC [K07641; EC 2.7.13.3]
  creB (F9K07_20380): two-component system response regulator CreB [K07663]
  F9K07_18290: HAMP domain-containing protein [K07642; EC 2.7.13.3]
  F9K07_18295: response regulator [K07664]
  F9K07_14275: efflux RND transporter periplasmic adaptor subunit [K07799]
  F9K07_14265: acriflavine resistance protein B [K07789]
  F9K07_06965: heavy metal sensor histidine kinase [K07644; EC 2.7.13.3]
  F9K07_29540: heavy metal sensor histidine kinase [K07644; EC 2.7.13.3]
  F9K07_29820: heavy metal sensor histidine kinase [K07644; EC 2.7.13.3]
  F9K07_29850: heavy metal sensor histidine kinase [K07644; EC 2.7.13.3]
  F9K07_06970: response regulator [K07665]
  F9K07_29545: response regulator [K07665]
  F9K07_29815: response regulator [K07665]
  F9K07_29845: response regulator [K07665]
  F9K07_29900: response regulator [K07665]
  F9K07_29495: TolC family protein [K07796]
  F9K07_29480: copper-binding protein [K07810]
  F9K07_29485: efflux RND transporter permease subunit [K07787]
  F9K07_15190: HAMP domain-containing protein [K07645; EC 2.7.13.3]
  F9K07_15195: response regulator [K07666]
  flhD (F9K07_25930): flagellar transcriptional regulator FlhD [K02403]
  flhC (F9K07_25925): flagellar transcriptional regulator FlhC [K02402]
  F9K07_25935: flagellin [K02406]
  F9K07_25945: flagellin [K02406]
  F9K07_25950: flagellin [K02406]
  F9K07_25955: flagellin [K02406]
  F9K07_25880: RNA polymerase sigma factor FliA [K02405]
  motA (F9K07_25920): flagellar motor stator protein MotA [K02556]
  F9K07_09120: DUF4118 domain-containing protein [K07646; EC 2.7.13.3]
  kdpE (F9K07_09115): two-component system response regulator KdpE [K07667]
  kdpA (F9K07_09135): potassium-transporting ATPase subunit KdpA [K01546]
  kdpB (F9K07_09130): potassium-transporting ATPase subunit KdpB [K01547; EC 7.2.2.6]
  kdpC (F9K07_09125): potassium-transporting ATPase subunit KdpC [K01548]
  F9K07_05450: sensor histidine kinase [K07649; EC 2.7.13.3]
  F9K07_18820: sensor histidine kinase [K07649; EC 2.7.13.3]
  F9K07_18815: response regulator transcription factor [K07774]
  F9K07_08700: tripartite tricarboxylate transporter permease [K07793]
  F9K07_14860: tripartite tricarboxylate transporter permease [K07793]
  F9K07_17810: transporter [K07793]
  F9K07_18675: tripartite tricarboxylate transporter permease [K07793]
  F9K07_18800: tripartite tricarboxylate transporter permease [K07793]
  F9K07_21795: tripartite tricarboxylate transporter permease [K07793]
  F9K07_26715: tripartite tricarboxylate transporter permease [K07793]
  F9K07_14855: tripartite tricarboxylate transporter TctB family protein [K07794]
  F9K07_17805: hypothetical protein [K07794]
  F9K07_18670: tripartite tricarboxylate transporter TctB family protein [K07794]
  F9K07_18805: tripartite tricarboxylate transporter TctB family protein [K07794]
  F9K07_21790: tripartite tricarboxylate transporter TctB family protein [K07794]
  F9K07_26710: tripartite tricarboxylate transporter TctB family protein [K07794]
  F9K07_13060: tripartite tricarboxylate transporter substrate binding protein [K07795]
  F9K07_17795: tripartite tricarboxylate transporter substrate binding protein [K07795]
  F9K07_18810: tripartite tricarboxylate transporter substrate binding protein [K07795]
  F9K07_23600: heme A synthase [K02259; EC 1.17.99.9]
  dnaA (F9K07_00005): chromosomal replication initiator protein DnaA [K02313]
  mprF (F9K07_01145): bifunctional lysylphosphatidylglycerol flippase/synthetase MprF [K14205; EC 2.3.2.3]
  F9K07_09700: CoA ester lyase [K01644; EC 4.1.3.34]
  F9K07_24610: CoA ester lyase [K01644; EC 4.1.3.34]
  F9K07_24700: CoA ester lyase [K01644; EC 4.1.3.34]
  F9K07_22410: sensor histidine kinase [K08082; EC 2.7.13.3]
  F9K07_22405: response regulator transcription factor [K08083]
  F9K07_14865: HAMP domain-containing protein [K07673; EC 2.7.13.3]
  F9K07_14870: response regulator [K07684]
  F9K07_14885: nitrate reductase subunit alpha [K00370; EC 1.7.5.1, 1.7.99.-]
  narH (F9K07_14890): nitrate reductase subunit beta [K00371; EC 1.7.5.1, 1.7.99.-]
  narI (F9K07_14900): respiratory nitrate reductase subunit gamma [K00374; EC 1.7.5.1, 1.7.99.-]
  narJ (F9K07_14895): nitrate reductase molybdenum cofactor assembly chaperone [K00373]
  F9K07_15635: PAS domain S-box protein [K07675; EC 2.7.13.3]
  F9K07_03340: response regulator transcription factor [K07689]
  F9K07_12505: response regulator transcription factor [K07689]
  F9K07_26255: response regulator transcription factor [K07689]
  F9K07_20905: hypothetical protein [K27078]
  F9K07_20920: spore coat protein U domain-containing protein [K27078]
  F9K07_20910: molecular chaperone [K07346]
  F9K07_20915: fimbrial biogenesis outer membrane usher protein [K07347]
  F9K07_16810: Flp family type IVb pilin [K02651]
  cpaB (F9K07_16820): Flp pilus assembly protein CpaB [K02279]
  F9K07_16825: type II and III secretion system protein family protein [K02280]
  F9K07_16830: histidine kinase [K02282]
  F9K07_16835: CpaF family protein [K02283; EC 7.4.2.8]
  F9K07_16840: secretion system protein [K12510]
  F9K07_16845: type II secretion system F family protein [K12511]
  F9K07_16850: pilus assembly protein [K27079]
  F9K07_16870: hypothetical protein [K27080]
  F9K07_14480: [protein-PII] uridylyltransferase [K00990; EC 2.7.7.59]
  F9K07_16210: P-II family nitrogen regulator [K04751]
  F9K07_19750: PAS domain-containing sensor histidine kinase [K07708; EC 2.7.13.3]
  ntrC (F9K07_19745): nitrogen regulation protein NR(I) [K07712]
  F9K07_01075: glutamine synthetase [K01915; EC 6.3.1.2]
  F9K07_01115: type III glutamate--ammonia ligase [K01915; EC 6.3.1.2]
  F9K07_13630: glutamine synthetase [K01915; EC 6.3.1.2]
  glnA (F9K07_19760): type I glutamate--ammonia ligase [K01915; EC 6.3.1.2]
  F9K07_24750: glutamine synthetase [K01915; EC 6.3.1.2]
  F9K07_31170: glutamine synthetase [K01915; EC 6.3.1.2]
  F9K07_31315: hypothetical protein [K01915; EC 6.3.1.2]
  F9K07_26810: HAMP domain-containing protein [K13598; EC 2.7.13.3]
  F9K07_26805: response regulator [K13599]
  F9K07_02645: thiolase family protein [K00626; EC 2.3.1.9]
  F9K07_03150: hypothetical protein [K00626; EC 2.3.1.9]
  F9K07_03920: acetyl-CoA C-acyltransferase [K00626; EC 2.3.1.9]
  F9K07_04845: acetyl-CoA acetyltransferase [K00626; EC 2.3.1.9]
  F9K07_06790: acetyl-CoA acetyltransferase [K00626; EC 2.3.1.9]
  F9K07_08235: acetyl-CoA C-acyltransferase family protein [K00626; EC 2.3.1.9]
  F9K07_10765: acetyl-CoA C-acyltransferase family protein [K00626; EC 2.3.1.9]
  F9K07_12110: thiolase family protein [K00626; EC 2.3.1.9]
  F9K07_13555: acetyl-CoA C-acetyltransferase [K00626; EC 2.3.1.9]
  F9K07_13670: acetyl-CoA C-acetyltransferase [K00626; EC 2.3.1.9]
  F9K07_21670: thiolase domain-containing protein [K00626; EC 2.3.1.9]
  F9K07_22105: thiolase domain-containing protein [K00626; EC 2.3.1.9]
  F9K07_22225: acetyl-CoA C-acyltransferase [K00626; EC 2.3.1.9]
  F9K07_24720: thiolase domain-containing protein [K00626; EC 2.3.1.9]
  F9K07_26065: thiolase domain-containing protein [K00626; EC 2.3.1.9]
  F9K07_24215: HAMP domain-containing histidine kinase [K02668; EC 2.7.13.3]
  F9K07_24220: sigma-54-dependent Fis family transcriptional regulator [K02667]
  rpoN (F9K07_11105): RNA polymerase factor sigma-54 [K03092]
  rpoN (F9K07_27090): RNA polymerase factor sigma-54 [K03092]
  F9K07_28915: pilin [K02650]
  F9K07_24095: HAMP domain-containing protein [K07711; EC 2.7.13.3]
  F9K07_24105: response regulator [K07715]
  F9K07_26280: methyltransferase domain-containing protein [K00575; EC 2.1.1.80]
  F9K07_06305: methyl-accepting chemotaxis protein [K03406]
  F9K07_08805: HAMP domain-containing protein [K03406]
  F9K07_13815: chemotaxis protein [K03406]
  F9K07_17485: HAMP domain-containing protein [K03406]
  F9K07_19545: HAMP domain-containing protein [K03406]
  F9K07_26045: HAMP domain-containing protein [K03406]
  F9K07_29195: HAMP domain-containing protein [K03406]
  F9K07_29220: HAMP domain-containing protein [K03406]
  F9K07_29225: HAMP domain-containing protein [K03406]
  F9K07_12495: PAS domain-containing protein [K03776]
  F9K07_17480: chemotaxis protein CheW [K03408]
  F9K07_29230: chemotaxis protein CheW [K03408]
  F9K07_26275: chemotaxis protein CheA [K03407; EC 2.7.13.3]
  cheY (F9K07_25910): chemotaxis protein CheY [K03413]
  F9K07_26270: response regulator [K03413]
  F9K07_26290: chemotaxis response regulator protein-glutamate methylesterase [K03412; EC 3.1.1.61, 3.5.1.44]
  F9K07_23925: methyl-accepting chemotaxis protein [K02660]
  F9K07_23930: chemotaxis protein CheW [K02659]
  F9K07_23920: response regulator [K06596]
  F9K07_23940: response regulator [K02657]
  F9K07_23935: response regulator [K02658]
  F9K07_28830: PAS domain S-box protein [K11711; EC 2.7.13.3]
  F9K07_28825: response regulator transcription factor [K11712]
  F9K07_00515: TRAP transporter substrate-binding protein [K11688]
  F9K07_00605: ABC transporter substrate-binding protein [K11688]
  F9K07_00810: C4-dicarboxylate ABC transporter substrate-binding protein [K11688]
  F9K07_01260: C4-dicarboxylate ABC transporter substrate-binding protein [K11688]
  F9K07_05345: C4-dicarboxylate ABC transporter [K11688]
  F9K07_07325: ABC transporter substrate-binding protein [K11688]
  F9K07_10380: TRAP transporter substrate-binding protein [K11688]
  F9K07_12150: TRAP transporter substrate-binding protein [K11688]
  F9K07_13620: TRAP transporter substrate-binding protein [K11688]
  F9K07_17825: hypothetical protein [K11688]
  F9K07_19560: TRAP transporter substrate-binding protein [K11688]
  F9K07_20495: TRAP transporter substrate-binding protein [K11688]
  F9K07_21865: hypothetical protein [K11688]
  F9K07_23010: hypothetical protein [K11688]
  F9K07_27515: ABC transporter substrate-binding protein [K11688]
  F9K07_27895: C4-dicarboxylate ABC transporter [K11688]
  F9K07_28555: TRAP transporter substrate-binding protein [K11688]
  F9K07_00520: TRAP transporter small permease [K11689]
  F9K07_00600: TRAP transporter small permease [K11689]
  F9K07_00805: TRAP transporter small permease [K11689]
  F9K07_01255: TRAP transporter small permease [K11689]
  F9K07_05340: TRAP transporter small permease subunit [K11689]
  F9K07_07370: TRAP transporter small permease subunit [K11689]
  F9K07_10385: TRAP transporter small permease subunit [K11689]
  F9K07_12155: TRAP transporter small permease [K11689]
  F9K07_17830: TRAP transporter small permease [K11689]
  F9K07_19550: TRAP transporter small permease [K11689]
  F9K07_20500: TRAP transporter small permease [K11689]
  F9K07_21860: TRAP transporter small permease subunit [K11689]
  F9K07_27900: TRAP transporter small permease subunit [K11689]
  F9K07_00525: TRAP transporter large permease [K11690]
  F9K07_00595: TRAP transporter large permease [K11690]
  F9K07_00800: TRAP transporter large permease [K11690]
  F9K07_01250: TRAP transporter large permease subunit [K11690]
  F9K07_05335: TRAP transporter large permease subunit [K11690]
  F9K07_07375: TRAP transporter large permease subunit [K11690]
  F9K07_10390: TRAP transporter large permease subunit [K11690]
  F9K07_12160: TRAP transporter large permease [K11690]
  F9K07_17835: TRAP transporter large permease [K11690]
  F9K07_19555: TRAP transporter large permease subunit [K11690]
  F9K07_20505: TRAP transporter large permease [K11690]
  F9K07_21855: TRAP transporter large permease [K11690]
  F9K07_27905: TRAP transporter large permease [K11690]
  F9K07_24770: amino acid ABC transporter ATP-binding protein [K10004; EC 7.4.2.1]
  F9K07_24775: amino acid ABC transporter permease [K10002]
  F9K07_24780: amino acid ABC transporter permease [K10003]
  F9K07_24785: transporter substrate-binding domain-containing protein [K10001]
  F9K07_02570: cyclic nucleotide-binding domain-containing protein [K10914]
  F9K07_03630: Crp/Fnr family transcriptional regulator [K10914]
  F9K07_08915: Crp/Fnr family transcriptional regulator [K10914]
  F9K07_14095: Crp/Fnr family transcriptional regulator [K10914]
  F9K07_17755: Crp/Fnr family transcriptional regulator [K10914]
  F9K07_04895: glutaminase [K01425; EC 3.5.1.2]
  F9K07_11025: HAMP domain-containing histidine kinase [K15011; EC 2.7.13.3]
  F9K07_11030: response regulator transcription factor [K15012]
  petA (F9K07_25245): ubiquinol-cytochrome c reductase iron-sulfur subunit [K00411; EC 7.1.1.8]
  F9K07_25240: cytochrome bc complex cytochrome b subunit [K00412]
  F9K07_25235: cytochrome c1 [K00413]
  F9K07_16975: c-type cytochrome [K08738]
  F9K07_22670: c-type cytochrome [K08738]
  F9K07_29430: c-type cytochrome [K08738]
  ccoN (F9K07_16735): cytochrome-c oxidase, cbb3-type subunit I [K00404; EC 7.1.1.9]
  ccoO (F9K07_16730): cytochrome-c oxidase, cbb3-type subunit II [K00405]
  F9K07_16725: cbb3-type cytochrome c oxidase subunit 3 [K00407]
  ccoP (F9K07_16720): cytochrome-c oxidase, cbb3-type subunit III [K00406]
  F9K07_23130: cytochrome ubiquinol oxidase subunit I [K00425; EC 7.1.1.7]
  F9K07_23135: cytochrome d ubiquinol oxidase subunit II [K00426; EC 7.1.1.7]
  F9K07_21720: TolC family outer membrane protein [K12340]
  F9K07_03610: methyltransferase domain-containing protein [K19620]
  F9K07_03605: two-component sensor histidine kinase [K19621; EC 2.7.13.3]
  F9K07_03600: hybrid sensor histidine kinase/response regulator [K19622]
  F9K07_13840: sugar ABC transporter substrate-binding protein [K01991]
  F9K07_28535: polysaccharide export protein [K01991]
  F9K07_08470: low molecular weight phosphotyrosine protein phosphatase [K25307; EC 3.1.3.48]
  F9K07_13905: UDP-N-acetylglucosamine 2-epimerase (non-hydrolyzing) [K01791; EC 5.1.3.14]
  wecC (F9K07_13910): UDP-N-acetyl-D-mannosamine dehydrogenase [K02472; EC 1.1.1.336]
  F9K07_05370: helix-turn-helix transcriptional regulator [K19666]
  F9K07_20755: sigma-70 family RNA polymerase sigma factor [K23514]
  F9K07_01470: DUF4880 domain-containing protein [K07165]
  F9K07_20760: FecR family protein [K07165]
  F9K07_27280: PAS domain S-box protein [K20975; EC 2.7.13.3]
  flgM (F9K07_25855): flagellar biosynthesis anti-sigma factor FlgM [K02398]

[Compounds on the reference map, across all species]
Oxygen; Orthophosphate; L-Glutamate; D-Glucose; Manganese; Oxaloacetate; Zinc cation; Succinate; L-Aspartate; L-Glutamine; Copper; Nitrite; D-Glucose 6-phosphate; Fumarate; (S)-Malate; Citrate; Acetoacetate; CO; Potassium cation; Nitrate; Hydrogen; Nickel; Magnesium cation; Ubiquinone; Nitric oxide; L-Noradrenaline; Nitrogen; L-Adrenaline; Menaquinone; L-Fucose; Trimethylamine N-oxide; Bacitracin; Tetrathionate; (3R)-3-Hydroxydodecanoyl-[acyl-carrier protein]; 2-Demethylmenaquinone; Fe-enterobactin; Vancomycin; Lead; Polymyxin B; N-(3-(S)-Hydroxybutyryl)homoserine lactone; 3-Hydroxy-palmitic acid methyl ester; Ramoplanin A2; Colistin sulfate; Fe3+; AI-2; 3',5'-Cyclic diGMP; CAI-1; 12-Methyltetradecanoic acid; cis-11-Methyl-2-dodecenoic acid; AIP-1; CSP; AIP-2; AIP-3; AIP-4; AgrD1 peptide

[Related pathways]
  Oxidative phosphorylation; Peptidoglycan biosynthesis; Nitrogen metabolism; Bacterial chemotaxis; Flagellar assembly; Bacterial secretion system
